EMBL GEMs Kytococcus sedentarius DSM 20547: Polyprenyl Metabolism
Organism: Kytococcus sedentarius DSM 20547
5 reactions and 2 genes.
The model file names no subsystems; reactions are grouped by the subsystem or pathway that their identifiers have in BiGG, VMH, KEGG or MetaCyc, so a group may be only a fragment of its pathway.

1. DCPDPS
   Farnesyl diphosphate + 7 Isopentenyl diphosphate → 7 Diphosphate + (E,E,E,E,E,E,E,Z,Z) Decaprenyl diphosphate  (cytosol)

2. UDPDPS2
   Isopentenyl diphosphate + (E,E,E,E,E,E,E,Z,Z) Decaprenyl diphosphate → Diphosphate + Undecaprenyl diphosphate  (cytosol)
   Genes: WP_015779163.1

3. Decaprenyl synthase, EC 2.5.1.91
   Farnesyl diphosphate + 7 Isopentenyl diphosphate → 7 Diphosphate + All trans Decaprenyl diphosphate  (cytosol)

4. Undecaprenyl-diphosphate synthase
   Isopentenyl diphosphate + All trans Decaprenyl diphosphate → Diphosphate + Undecaprenyl diphosphate  (cytosol)
   Genes: WP_015779163.1

5. 2C-methyl-D-erythritol 2,4 cyclodiphosphate dehydratase
   2-C-methyl-D-erythritol 2,4-cyclodiphosphate + H+ → 1-hydroxy-2-methyl-2-(E)-butenyl 4-diphosphate + H2O  (cytosol)
   Genes: WP_041290873.1